Vitamin B2 metabolism in Bacillus cereus BGSC 6E1
Subsystem of AGORA2 Bacillus cereus BGSC 6E1, a genome-scale metabolic model of Bacillus cereus BGSC 6E1, version 2.01. It holds 13 reactions and 20 genes.

1. 3,4-Dihydroxy-2-butanone-4-phosphate synthase, EC 4.1.99.12
   D-ribulose 5-phosphate(2-) => 3,4-dihydroxy-2-butanone 4-phosphate + Formate + H+  (cytosol)
   Genes: 526970.3.5442_6.peg

2. riboflavin synthase, EC 2.5.1.9
   4-(1-D-Ribitylamino)-5-aminouracil + 3,4-dihydroxy-2-butanone 4-phosphate => 6,7-Dimethyl-8-(1-D-ribityl)lumazine + 2 H2O + phosphate  (cytosol)
   Genes: 526970.3.5443_8.peg

3. riboflavin synthase, EC 2.5.1.9
   2 6,7-Dimethyl-8-(1-D-ribityl)lumazine => 4-(1-D-Ribitylamino)-5-aminouracil + Riboflavin  (cytosol)
   Genes: 526970.3.5441_10.peg

4. Riboflavin Kinase, EC 2.7.1.26
   ATP + Riboflavin => ADP + FMN + H+  (cytosol)
   Genes: 526970.3."3268_17_19.peg or 526970.3.5124_19_17".peg

5. FMN Adenylyltransferase, EC 2.7.7.2
   ATP + FMN + H+ => FAD + Diphosphate  (cytosol)
   Genes: 526970.3."3268_17_19.peg or 526970.3.5124_19_17".peg

6. diaminohydroxyphosphoribosylaminopryrimidine deaminase (25drapp), EC 3.5.4.26
   2,5-Diamino-6-(ribosylamino)-4-(3H)-pyrimidinone 5-phosphate + H2O + H+ => 5-Amino-6-(5-phosphoribosylamino)uracil + Ammonium  (cytosol)
   Genes: 526970.3.5440_2_5.peg

7. 5-amino-6-(5-phosphoribosylamino)uracil reductase, EC 1.1.1.193
   5-Amino-6-(5-phosphoribosylamino)uracil + H+ + NADPH => 5-Amino-6-(5-phosphoribitylamino)uracil + NADP+  (cytosol)
   Genes: 526970.3.5440_2_5.peg

8. pyrimidine phosphatase, EC 3.1.3.-
   5-Amino-6-(5-phosphoribitylamino)uracil + H2O => 4-(1-D-Ribitylamino)-5-aminouracil + phosphate  (cytosol)
   Genes: 526970.3.2355.peg

9. Ferroxidase, EC 1.16.3.1
   4 Fe2+ + 4 H+ + O2 => 4 Fe3+ + 2 H2O  (cytosol)
   Genes: BCERE0004_RS09520 or BCERE0004_RS27540

10. GTP cyclohydrolase II, EC 3.5.4.25
   GTP + 3 H2O => 2,5-Diamino-6-hydroxy-4-(5-phosphoribosylamino)-pyrimidine + Formate + 2 H+ + Diphosphate  (cytosol)
   Genes: 526970.3.5442_6.peg

11. diaminohydroxyphosphoribosylaminopyrimidine deaminase, EC 3.5.4.26
   2,5-Diamino-6-hydroxy-4-(5-phosphoribosylamino)-pyrimidine + H2O + H+ => 5-Amino-6-(5-phosphoribosylamino)uracil + Ammonium  (cytosol)
   Genes: BCERE0004_RS19970 and BCERE0004_RS19970

12. GTP diphosphokinase, EC 2.7.6.5
   ATP + GTP => AMP + Guanosine 3-diphosphate 5-triphosphate + H+  (cytosol)
   Genes: BCERE0004_RS21465 or (WP_000456226.1 or WP_001081482.1 or WP_001262807.1 or BCERE0004_RS05760 or BCERE0004_RS11560 or BCERE0004_RS21160 or WP_000005702.1)

13. 5-Nucleotidase (dTMP), EC 3.1.3.35, 3.1.3.5, 3.1.3.89
   H2O + NMN => phosphate + N-Ribosylnicotinamide  (cytosol)
   Genes: BCERE0004_RS19925 or BCERE0004_RS14985